SRR9206142.asm1 (Gibbons-Lab/2021_microbiome_course_data): Thiamine metabolism
Organism: an organism or community that the file does not name
4 reactions and 2 genes.
The model file names no subsystems; reactions are grouped by the subsystem or pathway that their identifiers have in BiGG, VMH, KEGG or MetaCyc, so a group may be only a fragment of its pathway.

reaction | equation | compartment | EC | gene rule | PMID
AHMMPS: 4 amino 5 hydroxymethyl 2 methylpyrimidine synthetase | 5-amino-1-(5-phospho-D-ribosyl)imidazole + 2 H+ → 4-Amino-5-hydroxymethyl-2-methylpyrimidine + Glycolaldehyde + Phosphate | cytosol | - | k141_2921_11 | -
THZSN_1: Thiazole synthesis from xylulose | L-Cysteine + 1-deoxy-D-xylulose + Oxidized ferredoxin + L-Tyrosine → 4-Hydroxy-benzyl alcohol + 4-Methyl-5-(2-hydroxyethyl)-thiazole + CO2 + Reduced ferredoxin + H2O + 2 H+ + Ammonium + Pyruvate | cytosol | - | k141_2921_10 | -
TMDPK: Thiamine diphosphokinase | ATP + Thiamin → AMP + H+ + Thiamine diphosphate | cytosol | 2.7.6.2 | - | -
TMN: Thiaminase | H2O + Thiamin → 4-Amino-5-hydroxymethyl-2-methylpyrimidine + 4-Methyl-5-(2-hydroxyethyl)-thiazole + H+ | cytosol | 3.5.99.2 | - | -

Genes: k141_2921_11, k141_2921_10